One subsystem of a_aceti (swaldherr/dfba-microbedesign-leuven2023), a genome-scale metabolic model of Acetobacter aceti: 15 reactions and 46 genes.
The model file names no subsystems; reactions are grouped by the subsystem or pathway that their identifiers have in BiGG, VMH, KEGG or MetaCyc, so a group may be only a fragment of its pathway.

1. L-Aspartic acid:oxygen oxidoreductase (deaminating), EC 1.4.3.16, 1.4.3.2
   H2O + O2 + L-Aspartate => NH3 + H2O2 + Oxaloacetate  (cytosol)
   Genes: fig|435.5.peg.1973 or A0U92_08635

2. L-Aspartate:2-oxoglutarate aminotransferase, EC 2.6.1.1
   2-Oxoglutarate + L-Aspartate <=> L-Glutamate + Oxaloacetate  (cytosol)
   Genes: fig|435.5.peg.2284 or A0U92_10045 or fig|435.5.peg.3437 or A0U92_15130 or fig|435.5.peg.1771 or A0U92_07685 or fig|435.5.peg.2220 or A0U92_09750 or fig|435.5.peg.1625 or A0U92_07060 or fig|435.5.peg.2219 or A0U92_09745

3. 4-Aminobutanoate:2-oxoglutarate aminotransferase, EC 2.6.1.19
   2-Oxoglutarate + GABA <=> L-Glutamate + 4-Oxobutanoate  (cytosol)
   Genes: fig|435.5.peg.345 or A0U92_01500

4. L-Glutamate:ammonia ligase (ADP-forming), EC 6.3.1.2
   ATP + NH3 + L-Glutamate => ADP + Phosphate + L-Glutamine + H+  (cytosol)
   Genes: fig|435.5.peg.554 or A0U92_02370 or fig|435.5.peg.2574 or A0U92_11330

5. L-Glutamine amidohydrolase, EC 3.5.1.2, 3.5.1.38, 6.3.5.4
   H2O + L-Glutamine => NH3 + L-Glutamate  (cytosol)
   Genes: fig|435.5.peg.2304 or A0U92_10145 or fig|435.5.peg.2302 or A0U92_10135 or fig|435.5.peg.353 or A0U92_01525

6. L-Glutamate:NADP+ oxidoreductase (deaminating), EC 1.4.1.3, 1.4.1.4
   H2O + NADP + L-Glutamate <=> NADPH + NH3 + 2-Oxoglutarate + H+  (cytosol)
   Genes: fig|435.5.peg.878 or A0U92_03825 or fig|435.5.peg.555 or A0U92_02375 or fig|435.5.peg.879 or A0U92_03830

7. L-Glutamate:NADP+ oxidoreductase (transaminating), EC 1.4.1.13
   NADP + 2 L-Glutamate <=> NADPH + 2-Oxoglutarate + L-Glutamine + H+  (cytosol)
   Genes: (fig|435.5.peg.878 or A0U92_03825) and (fig|435.5.peg.555 or A0U92_02375 or fig|435.5.peg.879 or A0U92_03830)

8. L-glutamine:D-fructose-6-phosphate isomerase (deaminating), EC 2.6.1.16
   L-Glutamine + 6-O-phosphonato-beta-D-fructofuranose => L-Glutamate + D-Glucosamine phosphate  (cytosol)

9. Succinate-semialdehyde:NADP+ oxidoreductase, EC 1.2.1.16, 1.2.1.79
   H2O + NADP + 4-Oxobutanoate => NADPH + Succinate + 2 H+  (cytosol)
   Genes: fig|435.5.peg.1339 or A0U92_05835 or fig|435.5.peg.150 or A0U92_00640

10. Succinate-semialdehyde:NAD+ oxidoreductase, EC 1.2.1.16, 1.2.1.24
   H2O + NAD + 4-Oxobutanoate => NADH + Succinate + 2 H+  (cytosol)
   Genes: fig|435.5.peg.1339 or A0U92_05835 or fig|435.5.peg.150 or A0U92_00640

11. L-Alanine:glyoxylate aminotransferase, EC 2.6.1.44
   L-Alanine + Glyoxalate <=> Pyruvate + Glycine  (cytosol)
   Genes: fig|435.5.peg.2458 or A0U92_10800

12. aspartate racemase, EC 5.1.1.13
   L-Aspartate <=> D-Aspartate  (cytosol)
   Genes: fig|435.5.peg.2894 or A0U92_12755

13. Carbon-dioxide:ammonia ligase (ADP-forming,carbamate-phosphorylating), EC 6.3.4.16, 6.3.4.16-
   H2O + 2 ATP + CO2 + NH3 => 2 ADP + Phosphate + 3 H+ + Carbamoylphosphate  (cytosol)
   Genes: fig|435.5.peg.1148 or A0U92_04990

14. L-Citrulline:L-aspartate ligase (AMP-forming), EC 6.3.4.5
   ATP + L-Aspartate + Citrulline => PPi + AMP + 2 H+ + L-Argininosuccinate  (cytosol)
   Genes: fig|435.5.peg.2274 or A0U92_09995

15. 2-(Nomega-L-arginino)succinate arginine-lyase (fumarate-forming), EC 4.3.2.1
   L-Argininosuccinate <=> L-Arginine + Fumarate  (cytosol)
   Genes: fig|435.5.peg.1905 or A0U92_08320

Subsystem: Alanine, aspartate and glutamate metabolism